One subsystem of AGORA2 Klebsiella pneumoniae UHKPC29, a genome-scale metabolic model of Klebsiella pneumoniae UHKPC29, version 2.01: 15 reactions and 44 genes.
Reactions are grouped by the subsystem they have in other AGORA2 strains.

1. S Propane 1 2 diol dehydratase, EC 4.2.1.28
   (S)-propane-1,2-diol -> H2O + Propanal  (cytoplasm)
   Genes: HK47_RS11410 or HK47_RS01785 or WP_002917676.1 or WP_002915744.1 or HK47_RS01775 or HK47_RS11420 or WP_002915750.1 or HK47_RS01780 or WP_002915746.1 or HK47_RS11415
   MetaNetX MNXR7633

2. 1,3-propanediol dehydrogenase, EC 1.1.1.202
   3-Hydroxypropanal + H+ + NADH -> Propane-1,3-diol + NAD+  (cytoplasm)

3. 2-Hydroxybutyrate:NAD+ Oxidoreductase, EC 1.1.1.27
   2-Hydroxybutyrate + NAD+ <-> 2-Oxobutanoate + H+ + NADH  (cytoplasm)
   Genes: HK47_RS20330 or WP_002904491.1 or HK47_RS04480 or HK47_RS22390
   Rhea 36374; KEGG R01000; MetaNetX MNXR94796

4. 2-Oxobutanoate formate lyase, EC 2.3.1.54
   2-Oxobutanoate + CoA -> Formate + Propanoyl-CoA  (cytoplasm)
   Genes: HK47_RS25165 or HK47_RS09055 or HK47_RS04760 or HK47_RS13460
   MetaNetX MNXR3938

5. 2-Methylcitrate Synthase, EC 2.3.3.5
   H2O + Oxaloacetate + Propanoyl-CoA -> 2-methylcitrate(3-) + CoA + H+  (cytoplasm)
   Genes: HK47_RS16340
   Rhea 23783; KEGG R00931; MetaNetX MNXR101417

6. Propanoyl-CoA:FAD 2,3-oxidoreductase
   FAD + Propanoyl-CoA <-> FADH2 + acryloyl-CoA(4-)  (cytoplasm)
   Genes: HK47_RS07400 or HK47_RS07390 or WP_004151338.1

7. Phosphate acetyltransferase, EC 2.3.1.8
   phosphate + Propanoyl-CoA -> CoA + Propanoyl phosphate  (cytoplasm)
   Genes: WP_002913722.1 or WP_002913196.1 or HK47_RS13835
   MetaNetX MNXR4501

8. Propionate kinase, EC 2.7.2.1
   ADP + Propanoyl phosphate <-> ATP + Propionate  (cytoplasm)
   Genes: HK47_RS25170 or WP_002913195.1 or HK47_RS13840 or HK47_RS25170 or WP_002915859.1 or HK47_RS01700 or WP_002915859.1 or HK47_RS25170
   MetaNetX MNXR4375

9. Acetate Coenzyme A Ligase (ADP-Forming), EC 6.2.1.13
   ATP + CoA + Propionate -> ADP + phosphate + Propanoyl-CoA  (cytoplasm)
   Genes: (WP_002885145.1 or HK47_RS09725) and unknown gene
   MetaNetX MNXR95221

10. S 2 Methyl 3 oxopropanoyl CoA pyruvate carboxyltransferase
   (S)-methylmalonyl-CoA(5-) + Pyruvate <-> Oxaloacetate + Propanoyl-CoA  (cytoplasm)
   Genes: WP_002886928.1 or HK47_RS15725
   MetaNetX MNXR84576

11. Malonyl CoA pyruvate carboxytransferase
   Malonyl-CoA + Pyruvate <-> Acetyl-CoA + Oxaloacetate  (cytoplasm)
   Genes: WP_002886928.1 or HK47_RS15725
   MetaNetX MNXR14578

12. 3-Hydroxypropionate Dehydrogenase, EC 1.1.1.59
   3-hydroxypropionate + NAD+ <-> H+ + 3-oxopropanoate + NADH  (cytoplasm)
   Genes: HK47_RS15560
   MetaNetX MNXR161

13. 3-Oxopropanoate:NADP+ oxidoreductase (decarboxylating, CoA-acetylating)
   CoA + 3-oxopropanoate + NADP+ <-> H+ + Malonyl-CoA + NADPH  (cytoplasm)
   Genes: WP_002913227.1 or WP_002920570.1 or HK47_RS09450 or WP_004884666.1 or HK47_RS23100
   MetaNetX MNXR8994

14. Acetoacetyl Coenzyme A:Acetate Coa-Transferase, EC 6.2.1.16
   Acetoacetate + ATP + CoA -> Acetoacetyl-CoA + AMP + Diphosphate  (cytoplasm)
   Genes: (WP_002910904.1 or WP_004150815.1 or HK47_RS25325) and unknown gene
   Rhea 16120; KEGG R01357; MetaNetX MNXR95136

15. methylmalonyl-CoA epimerase, EC 5.1.99.1
   (R)-methylmalonyl-CoA(5-) <-> (S)-methylmalonyl-CoA(5-)  (cytoplasm)
   Genes: HK47_RS09535
   MetaNetX MNXR83385

Subsystem: Propanoate metabolism